SRR9274583.asm1 (Gibbons-Lab/2021_microbiome_course_data): Transport of unknown mechanism
Organism: an organism or community that the file does not name
6 reactions.
The model file names no subsystems; reactions are grouped by the subsystem or pathway that their identifiers have in BiGG, VMH, KEGG or MetaCyc, so a group may be only a fragment of its pathway.

- Acetamide [extracellular space] -> Acetamide [cytosol]. Acetamide transport, extracellular, no gene assigned. MetaNetX MNXR95496.
- Biotin [cytosol] <-> Biotin [extracellular space]. Release of biotin across the basolatral membrane, no gene assigned. Rhea 28458, 28459; MetaNetX MNXR96333.
- Isobutanol [cytosol] -> Isobutanol [extracellular space]. IBTOLt, no gene assigned.
- (R)-Pantothenate [extracellular space] <-> (R)-Pantothenate [cytosol]. Transport of (R)-Pantothenate, no gene assigned. Rhea 34975, 34976; MetaNetX MNXR103051.
- Thiamin [extracellular space] <-> Thiamin [cytosol]. Thiamine transprot (passive - red blood cell), no gene assigned. MetaNetX MNXR131128.
- Trimethylamine [extracellular space] <-> Trimethylamine [cytosol]. TMAMt, no gene assigned.